Fatty acid metabolism - Bubalus kerabau (carabao) (part 2 of 2)
KEGG pathway bke01212
Organism: Bubalus kerabau (carabao) (Eukaryotes > Animals > Mammals > Artiodactyla)
Projected from a reference pathway through KEGG orthologs, so not all of it need apply to this organism.
Only part of this genome's gene assignments is listed here.

beta-Oxidation (module M00087, complete in this genome)
24. 3-Oxohexanoyl-CoA <=> Butanoyl-CoA + Acetyl-CoA. Acetyl-CoA + Butanoyl-CoA <=> CoA + 3-Oxohexanoyl-CoA (R01177, EC 2.3.1.16, 2.3.1.9). Catalysed by acetyl-CoA C-acetyltransferase: ACAT2 (129620227), ACAT1 (129628376); acetyl-CoA acyltransferase 2: ACAA2; acetyl-CoA acyltransferase: HADHB; acetyl-CoA acyltransferase 1: ACAA1.
25. Butanoyl-CoA <=> Crotonoyl-CoA. Butanoyl-CoA + FAD <=> FADH2 + Crotonoyl-CoA (R01175, EC 1.3.3.6, 1.3.8.1, 1.3.8.7). Catalysed by acyl-CoA oxidase: ACOX1, ACOX3; butyryl-CoA dehydrogenase: ACADS; acyl-CoA dehydrogenase: ACADM; short-chain 2-methylacyl-CoA dehydrogenase: ACADSB.
26. Crotonoyl-CoA <=> (S)-3-Hydroxybutanoyl-CoA. (S)-3-Hydroxybutanoyl-CoA <=> Crotonoyl-CoA + H2O (R03026, EC 4.2.1.17). Catalysed by enoyl-CoA hydratase: ECHS1; enoyl-CoA hydratase / 3-hydroxyacyl-CoA dehydrogenase / 3,2-trans-enoyl-CoA isomerase: EHHADH; enoyl-CoA hydratase / long-chain 3-hydroxyacyl-CoA dehydrogenase: HADHA.
27. (S)-3-Hydroxybutanoyl-CoA <=> Acetoacetyl-CoA. (S)-3-Hydroxybutanoyl-CoA + NAD+ <=> Acetoacetyl-CoA + NADH + H+ (R01975, EC 1.1.1.35). Catalysed by 3-hydroxyacyl-CoA dehydrogenase: HADH; enoyl-CoA hydratase / 3-hydroxyacyl-CoA dehydrogenase / 3,2-trans-enoyl-CoA isomerase: EHHADH.
28. Acetoacetyl-CoA <=> Acetyl-CoA. 2 Acetyl-CoA <=> CoA + Acetoacetyl-CoA (R00238, EC 2.3.1.16, 2.3.1.9). Catalysed by acetyl-CoA C-acetyltransferase: ACAT2, ACAT1; acetyl-CoA acyltransferase 2: ACAA2; acetyl-CoA acyltransferase: HADHB; acetyl-CoA acyltransferase 1: ACAA1.

Fatty acid elongation in mitochondria (module M00085, complete in this genome)
1. Acyl-CoA + Acetyl-CoA => 3-Oxoacyl-CoA. Acyl-CoA + Acetyl-CoA <=> CoA + 3-Oxoacyl-CoA (R00391, EC 2.3.1.16). Catalysed by acetyl-CoA acyltransferase 2: ACAA2; acetyl-CoA acyltransferase: HADHB.
2. 3-Oxoacyl-CoA => (3S)-3-Hydroxyacyl-CoA. (3S)-3-Hydroxyacyl-CoA + NAD+ <=> 3-Oxoacyl-CoA + NADH + H+ (R01778, EC 1.1.1.211, 1.1.1.35). Catalysed by 3-hydroxyacyl-CoA dehydrogenase: HADH; enoyl-CoA hydratase / long-chain 3-hydroxyacyl-CoA dehydrogenase: HADHA.
3. (3S)-3-Hydroxyacyl-CoA => trans-2,3-Dehydroacyl-CoA. (3S)-3-Hydroxyacyl-CoA <=> trans-2,3-Dehydroacyl-CoA + H2O (R02685, EC 4.2.1.17). Catalysed by enoyl-CoA hydratase: ECHS1; enoyl-CoA hydratase / long-chain 3-hydroxyacyl-CoA dehydrogenase: HADHA.
4. trans-2,3-Dehydroacyl-CoA => Acyl-CoA. Acyl-CoA + NADP+ <=> trans-2,3-Dehydroacyl-CoA + NADPH + H+ (R07162, EC 1.3.1.38). Catalysed by mitochondrial enoyl-[acyl-carrier protein] reductase / trans-2-enoyl-CoA reductase: MECR.
5. From the substrate of step 1: Butanoyl-CoA + Acetyl-CoA <=> 3-Oxohexanoyl-CoA. Reaction R01177 (ACAT2, ACAT1, ACAA2, HADHB, ACAA1), as in step 24 of module M00087.
6. 3-Oxohexanoyl-CoA <=> (S)-Hydroxyhexanoyl-CoA. Reaction R04748 (HADH, EHHADH, HADHA), as in step 23 of module M00087.
7. (S)-Hydroxyhexanoyl-CoA <=> trans-Hex-2-enoyl-CoA. Reaction R04749 (ECHS1, EHHADH, HADHA), as in step 22 of module M00087.
8. trans-Hex-2-enoyl-CoA => Hexanoyl-CoA. trans-Hex-2-enoyl-CoA + NADPH + H+ <=> Hexanoyl-CoA + NADP+ (R06985, EC 1.3.1.38). Catalysed by mitochondrial enoyl-[acyl-carrier protein] reductase / trans-2-enoyl-CoA reductase: MECR.
9. Hexanoyl-CoA + Acetyl-CoA <=> 3-Oxooctanoyl-CoA. Reaction R04747 (ACAA2, HADHB, ACAA1), as in step 20 of module M00087.
10. 3-Oxooctanoyl-CoA <=> (S)-3-Hydroxyoctanoyl-CoA. Reaction R04745 (HADH, EHHADH, HADHA), as in step 19 of module M00087.
11. (S)-3-Hydroxyoctanoyl-CoA <=> trans-Oct-2-enoyl-CoA. Reaction R04746 (ECHS1, EHHADH, HADHA), as in step 18 of module M00087.
12. trans-Oct-2-enoyl-CoA => Octanoyl-CoA. Octanoyl-CoA + NADP+ <=> trans-Oct-2-enoyl-CoA + NADPH + H+ (R03776, EC 1.3.1.38). Catalysed by mitochondrial enoyl-[acyl-carrier protein] reductase / trans-2-enoyl-CoA reductase: MECR.
13. Octanoyl-CoA + Acetyl-CoA <=> 3-Oxodecanoyl-CoA. Reaction R03778 (ACAA2, HADHB, ACAA1), as in step 16 of module M00087.
14. 3-Oxodecanoyl-CoA <=> (S)-Hydroxydecanoyl-CoA. Reaction R04743 (HADH, EHHADH, HADHA), as in step 15 of module M00087.
15. (S)-Hydroxydecanoyl-CoA <=> trans-Dec-2-enoyl-CoA. Reaction R04744 (ECHS1, EHHADH, HADHA), as in step 14 of module M00087.
16. trans-Dec-2-enoyl-CoA => Decanoyl-CoA. Decanoyl-CoA + NADP+ <=> trans-Dec-2-enoyl-CoA + NADPH + H+ (R04753, EC 1.3.1.38). Catalysed by mitochondrial enoyl-[acyl-carrier protein] reductase / trans-2-enoyl-CoA reductase: MECR.
17. Decanoyl-CoA + Acetyl-CoA <=> 3-Oxododecanoyl-CoA. Reaction R04742 (ACAA2, HADHB, ACAA1), as in step 12 of module M00087.
18. 3-Oxododecanoyl-CoA <=> (S)-3-Hydroxydodecanoyl-CoA. Reaction R04741 (HADH, EHHADH, HADHA), as in step 11 of module M00087.
19. (S)-3-Hydroxydodecanoyl-CoA <=> 2-trans-Dodecenoyl-CoA. Reaction R04170 (ECHS1, EHHADH, HADHA), as in step 10 of module M00087.
20. 2-trans-Dodecenoyl-CoA => Lauroyl-CoA. Lauroyl-CoA + NADP+ <=> 2-trans-Dodecenoyl-CoA + NADPH + H+ (R03856, EC 1.3.1.38). Catalysed by mitochondrial enoyl-[acyl-carrier protein] reductase / trans-2-enoyl-CoA reductase: MECR.
21. Lauroyl-CoA + Acetyl-CoA <=> 3-Oxotetradecanoyl-CoA. Reaction R03858 (ACAA2, HADHB, ACAA1), as in step 8 of module M00087.
22. 3-Oxotetradecanoyl-CoA <=> (S)-3-Hydroxytetradecanoyl-CoA. Reaction R04739 (HADH, EHHADH, HADHA), as in step 7 of module M00087.
23. (S)-3-Hydroxytetradecanoyl-CoA <=> trans-Tetradec-2-enoyl-CoA. Reaction R04740 (ECHS1, EHHADH, HADHA), as in step 6 of module M00087.
24. trans-Tetradec-2-enoyl-CoA => Tetradecanoyl-CoA. Tetradecanoyl-CoA + NADP+ <=> trans-Tetradec-2-enoyl-CoA + NADPH + H+ (R03989, EC 1.3.1.38). Catalysed by mitochondrial enoyl-[acyl-carrier protein] reductase / trans-2-enoyl-CoA reductase: MECR.
25. Tetradecanoyl-CoA + Acetyl-CoA <=> 3-Oxopalmitoyl-CoA. Reaction R03991 (ACAA2, HADHB, ACAA1), as in step 4 of module M00087.
26. 3-Oxopalmitoyl-CoA <=> (S)-3-Hydroxyhexadecanoyl-CoA. Reaction R04737 (HADH, EHHADH, HADHA), as in step 3 of module M00087.
27. (S)-3-Hydroxyhexadecanoyl-CoA <=> trans-Hexadec-2-enoyl-CoA. Reaction R04738 (ECHS1, EHHADH, HADHA), as in step 2 of module M00087.
28. trans-Hexadec-2-enoyl-CoA => Palmitoyl-CoA. Palmitoyl-CoA + NADP+ <=> trans-Hexadec-2-enoyl-CoA + NADPH + H+ (R01278, EC 1.3.1.38). Catalysed by mitochondrial enoyl-[acyl-carrier protein] reductase / trans-2-enoyl-CoA reductase: MECR.

beta-Oxidation, peroxisome, VLCFA (module M00861, complete in this genome)
1. (6Z,9Z,12Z,15Z,18Z,21Z)-Tetracosahexaenoyl-CoA => (2E,6Z,9Z,12Z,15Z,18Z,21Z)-Tetracosaheptaenoyl-CoA. (6Z,9Z,12Z,15Z,18Z,21Z)-Tetracosahexaenoyl-CoA + Oxygen <=> (2E,6Z,9Z,12Z,15Z,18Z,21Z)-Tetracosaheptaenoyl-CoA + Hydrogen peroxide (R07934, EC 1.3.3.6). Catalysed by acyl-CoA oxidase: ACOX1, ACOX3.
2. (2E,6Z,9Z,12Z,15Z,18Z,21Z)-Tetracosaheptaenoyl-CoA => (3R,6Z,9Z,12Z,15Z,18Z,21Z)-3-Hydroxytetracosahexaenoyl-CoA. (3R,6Z,9Z,12Z,15Z,18Z,21Z)-3-Hydroxytetracosahexaenoyl-CoA <=> (2E,6Z,9Z,12Z,15Z,18Z,21Z)-Tetracosaheptaenoyl-CoA + H2O (R07935, EC 4.2.1.119). Catalysed by (3R)-3-hydroxyacyl-CoA dehydrogenase / 3a,7a,12a-trihydroxy-5b-cholest-24-enoyl-CoA hydratase / enoyl-CoA hydratase 2: HSD17B4 (129629947).
3. (3R,6Z,9Z,12Z,15Z,18Z,21Z)-3-Hydroxytetracosahexaenoyl-CoA => (6Z,9Z,12Z,15Z,18Z,21Z)-3-Oxotetracosahexaenoyl-CoA. (3R,6Z,9Z,12Z,15Z,18Z,21Z)-3-Hydroxytetracosahexaenoyl-CoA + NAD+ <=> (6Z,9Z,12Z,15Z,18Z,21Z)-3-Oxotetracosahexaenoyl-CoA + NADH + H+ (R07936, EC 1.1.1.-). Catalysed by (3R)-3-hydroxyacyl-CoA dehydrogenase / 3a,7a,12a-trihydroxy-5b-cholest-24-enoyl-CoA hydratase / enoyl-CoA hydratase 2: HSD17B4.
4. (6Z,9Z,12Z,15Z,18Z,21Z)-3-Oxotetracosahexaenoyl-CoA => (4Z,7Z,10Z,13Z,16Z,19Z)-Docosahexaenoyl-CoA. (4Z,7Z,10Z,13Z,16Z,19Z)-Docosahexaenoyl-CoA + Acetyl-CoA <=> CoA + (6Z,9Z,12Z,15Z,18Z,21Z)-3-Oxotetracosahexaenoyl-CoA (R07937, EC 2.3.1.16, 2.3.1.176). Catalysed by acetyl-CoA acyltransferase 1: ACAA1; sterol carrier protein 2: 129655438.
5. New starting compound: (6Z,9Z,12Z,15Z,18Z)-Tetracosapentaenoyl-CoA => (2E,6Z,9Z,12Z,15Z,18Z)-Tetracosahexaenoyl-CoA. (6Z,9Z,12Z,15Z,18Z)-Tetracosapentaenoyl-CoA + Oxygen <=> (2E,6Z,9Z,12Z,15Z,18Z)-Tetracosahexaenoyl-CoA + Hydrogen peroxide (R07950, EC 1.3.3.6). Catalysed by acyl-CoA oxidase: ACOX1, ACOX3.
6. (2E,6Z,9Z,12Z,15Z,18Z)-Tetracosahexaenoyl-CoA => (3R,6Z,9Z,12Z,15Z,18Z)-3-Hydroxytetracosapentaenoyl-CoA. (3R,6Z,9Z,12Z,15Z,18Z)-3-Hydroxytetracosapentaenoyl-CoA <=> (2E,6Z,9Z,12Z,15Z,18Z)-Tetracosahexaenoyl-CoA + H2O (R07951, EC 4.2.1.119). Catalysed by (3R)-3-hydroxyacyl-CoA dehydrogenase / 3a,7a,12a-trihydroxy-5b-cholest-24-enoyl-CoA hydratase / enoyl-CoA hydratase 2: HSD17B4.
7. (3R,6Z,9Z,12Z,15Z,18Z)-3-Hydroxytetracosapentaenoyl-CoA => (6Z,9Z,12Z,15Z,18Z)-3-Oxotetracosapentaenoyl-CoA. (3R,6Z,9Z,12Z,15Z,18Z)-3-Hydroxytetracosapentaenoyl-CoA + NAD+ <=> (6Z,9Z,12Z,15Z,18Z)-3-Oxotetracosapentaenoyl-CoA + NADH + H+ (R07952, EC 1.1.1.-). Catalysed by (3R)-3-hydroxyacyl-CoA dehydrogenase / 3a,7a,12a-trihydroxy-5b-cholest-24-enoyl-CoA hydratase / enoyl-CoA hydratase 2: HSD17B4.
8. (6Z,9Z,12Z,15Z,18Z)-3-Oxotetracosapentaenoyl-CoA => (4Z,7Z,10Z,13Z,16Z)-Docosapentaenoyl-CoA. (4Z,7Z,10Z,13Z,16Z)-Docosapentaenoyl-CoA + Acetyl-CoA <=> CoA + (6Z,9Z,12Z,15Z,18Z)-3-Oxotetracosapentaenoyl-CoA (R07953, EC 2.3.1.16, 2.3.1.176). Catalysed by acetyl-CoA acyltransferase 1: ACAA1; sterol carrier protein 2: 129655438.

Fatty acid biosynthesis, initiation (module M00082, complete in this genome)
1. Acetyl-CoA => Malonyl-CoA. ATP + Acetyl-CoA + HCO3- <=> ADP + Orthophosphate + Malonyl-CoA (R00742, EC 6.4.1.2). Catalysed by acetyl-CoA carboxylase / biotin carboxylase 1: ACACA (129649669).
2. Malonyl-CoA => Malonyl-[acyl-carrier protein]. Malonyl-CoA + Acyl-carrier protein <=> CoA + Malonyl-[acyl-carrier protein] (R01626, EC 2.3.1.85). Catalysed by fatty acid synthase, animal type: FASN.
3. From the substrate of step 1: Acetyl-CoA => Acetyl-[acyl-carrier protein]. Acetyl-CoA + Acyl-carrier protein <=> CoA + Acetyl-[acyl-carrier protein] (R01624, EC 2.3.1.85). Catalysed by fatty acid synthase, animal type: FASN.
4. Acetyl-[acyl-carrier protein] + Malonyl-[acyl-carrier protein] => Acetoacetyl-[acp]. Reaction R04355 (FASN, OXSM), as in step 1 of module M00083.

Further reactions
  Hexadecanoic acid => Palmitoyl-CoA. ATP + Hexadecanoic acid + CoA <=> AMP + Palmitoyl-CoA + Diphosphate (R01280, EC 6.2.1.3). Catalysed by long-chain-fatty-acid---CoA ligase: ACSL6 (129628604), ACSL5 (129636609), ACSL4 (129639868), ACSL1 (129643174), ACSL3 (129646821); long-chain-fatty-acid---CoA ligase: ACSBG2 (129624800), ACSBG1 (129633708).
  Hexadecanoyl-[acp] => Hexadecanoic acid. Hexadecanoyl-[acp] + H2O <=> Acyl-carrier protein + Hexadecanoic acid (R01706, EC 2.3.1.85). Catalysed by fatty acid synthase, animal type: FASN.
  Hexadecanoyl-[acp] => 3-Oxostearoyl-[acp]. Hexadecanoyl-[acp] + Malonyl-[acyl-carrier protein] <=> 3-Oxostearoyl-[acp] + Acyl-carrier protein + CO2 (R07762, EC 2.3.1.179, 2.3.1.199). Catalysed by 3-oxoacyl-[acyl-carrier-protein] synthase II: OXSM; elongation of very long chain fatty acids protein 6: ELOVL6 (129657612).
  Palmitoyl-CoA => Hexadecanoic acid. Palmitoyl-CoA + H2O <=> CoA + Hexadecanoic acid (R01274, EC 3.1.2.22). Catalysed by palmitoyl-protein thioesterase: PPT2 (129645775), PPT1 (129655632).
  Palmitoyl-CoA => 3-Oxostearoyl-CoA. Malonyl-CoA + Palmitoyl-CoA <=> 3-Oxostearoyl-CoA + CoA + CO2 (R07758, EC 2.3.1.199). Catalysed by elongation of very long chain fatty acids protein 6: ELOVL6.
  3-Oxostearoyl-CoA => 3-Hydroxyoctadecanoyl-CoA. 3-Oxostearoyl-CoA + NADPH + H+ <=> 3-Hydroxyoctadecanoyl-CoA + NADP+ (R07759, EC 1.1.1.330). Catalysed by 17beta-estradiol 17-dehydrogenase / very-long-chain 3-oxoacyl-CoA reductase: HSD17B12 (129629344), 129631700.
  3-Hydroxyoctadecanoyl-CoA => (2E)-Octadecenoyl-CoA. 3-Hydroxyoctadecanoyl-CoA <=> (2E)-Octadecenoyl-CoA + H2O (R07760, EC 4.2.1.134). Catalysed by very-long-chain (3R)-3-hydroxyacyl-CoA dehydratase: HACD3 (129620909), HACD1 (129625493), HACD2 (129643625), HACD4 (129649939).
  (2E)-Octadecenoyl-CoA => Stearoyl-CoA. (2E)-Octadecenoyl-CoA + NADPH + H+ <=> Stearoyl-CoA + NADP+ (R07761, EC 1.3.1.93). Catalysed by very-long-chain enoyl-CoA reductase: TECR (129624678).
  Links Stearoyl-CoA and Oleoyl-CoA. Stearoyl-CoA + 2 Ferrocytochrome b5 + Oxygen + 2 H+ <=> Oleoyl-CoA + 2 Ferricytochrome b5 + 2 H2O (R02222, EC 1.14.19.1). Catalysed by stearoyl-CoA desaturase (Delta-9 desaturase): SCD (129636684), SCD5 (129658050).
  Linoleoyl-CoA => gamma-Linolenoyl-CoA. Linoleoyl-CoA + 2 Ferrocytochrome b5 + Oxygen + 2 H+ <=> gamma-Linolenoyl-CoA + 2 Ferricytochrome b5 + 2 H2O (R03814, EC 1.14.19.3). Catalysed by acyl-CoA 6-desaturase (Delta-6 desaturase): 129626811, FADS2 (129652442).
  (9Z,12Z,15Z)-Octadecatrienoyl-CoA => (6Z,9Z,12Z,15Z)-Octadecatetraenoyl-CoA. (9Z,12Z,15Z)-Octadecatrienoyl-CoA + 2 Ferrocytochrome b5 + Oxygen + 2 H+ <=> (6Z,9Z,12Z,15Z)-Octadecatetraenoyl-CoA + 2 Ferricytochrome b5 + 2 H2O (R07933, EC 1.14.19.3). Catalysed by acyl-CoA 6-desaturase (Delta-6 desaturase): 129626811, FADS2.
  Oleoyl-CoA => (6Z,9Z)-Octadecadienoyl-CoA. Oleoyl-CoA + 2 Ferrocytochrome b5 + Oxygen + 2 H+ <=> (6Z,9Z)-Octadecadienoyl-CoA + 2 Ferricytochrome b5 + 2 H2O (R12167, EC 1.14.19.3). Catalysed by acyl-CoA 6-desaturase (Delta-6 desaturase): 129626811, FADS2.
  L-Palmitoylcarnitine => Palmitoyl-CoA. Palmitoyl-CoA + L-Carnitine <=> CoA + L-Palmitoylcarnitine (R01923, EC 2.3.1.21). Catalysed by carnitine O-palmitoyltransferase 1, liver isoform: CPT1A (129652237); carnitine O-palmitoyltransferase 2: CPT2 (129655434); carnitine O-palmitoyltransferase 1, muscle isoform: CPT1B (129634522); carnitine O-palmitoyltransferase 1, brain isoform: CPT1C (129631809).
  (9Z,12Z,15Z,18Z,21Z)-Tetracosapentaenoyl-CoA => (6Z,9Z,12Z,15Z,18Z,21Z)-Tetracosahexaenoyl-CoA. (9Z,12Z,15Z,18Z,21Z)-Tetracosapentaenoyl-CoA + 2 Ferrocytochrome b5 + Oxygen + 2 H+ <=> (6Z,9Z,12Z,15Z,18Z,21Z)-Tetracosahexaenoyl-CoA + 2 Ferricytochrome b5 + 2 H2O (R11110, EC 1.14.19.3). Catalysed by acyl-CoA 6-desaturase (Delta-6 desaturase): 129626811, FADS2.
  (9Z,12Z,15Z,18Z)-Tetracosatetraenoyl-CoA => (6Z,9Z,12Z,15Z,18Z)-Tetracosapentaenoyl-CoA. (9Z,12Z,15Z,18Z)-Tetracosatetraenoyl-CoA + 2 Ferrocytochrome b5 + Oxygen + 2 H+ <=> (6Z,9Z,12Z,15Z,18Z)-Tetracosapentaenoyl-CoA + 2 Ferricytochrome b5 + 2 H2O (R11111, EC 1.14.19.3). Catalysed by acyl-CoA 6-desaturase (Delta-6 desaturase): 129626811, FADS2.
  Icosenoyl-CoA => (8Z,11Z)-Icosadienoyl-CoA. Icosenoyl-CoA + 2 Ferrocytochrome b5 + Oxygen + 2 H+ <=> (8Z,11Z)-Icosadienoyl-CoA + 2 Ferricytochrome b5 + 2 H2O (R12168, EC 1.14.19.3). Catalysed by acyl-CoA 6-desaturase (Delta-6 desaturase): 129626811, FADS2.
  (8Z,11Z)-Icosadienoyl-CoA => (5Z,8Z,11Z)-Icosatrienoyl-CoA. (8Z,11Z)-Icosadienoyl-CoA + 2 Ferrocytochrome b5 + Oxygen + 2 H+ <=> (5Z,8Z,11Z)-Icosatrienoyl-CoA + 2 Ferricytochrome b5 + 2 H2O (R12169, EC 1.14.19.44). Catalysed by acyl-CoA (8-3)-desaturase (Delta-5 desaturase): FADS1 (129652443).
  (11Z,14Z,17Z)-Icosatrienoyl-CoA => (8Z,11Z,14Z,17Z)-Icosatetraenoyl-CoA. (11Z,14Z,17Z)-Icosatrienoyl-CoA + 2 Ferrocytochrome b5 + Oxygen + 2 H+ <=> (8Z,11Z,14Z,17Z)-Icosatetraenoyl-CoA + 2 Ferricytochrome b5 + 2 H2O (R12170, EC 1.14.19.3). Catalysed by acyl-CoA 6-desaturase (Delta-6 desaturase): 129626811, FADS2.
  (8Z,11Z,14Z,17Z)-Icosatetraenoyl-CoA => (5Z,8Z,11Z,14Z,17Z)-Icosapentaenoyl-CoA. (8Z,11Z,14Z,17Z)-Icosatetraenoyl-CoA + 2 Ferrocytochrome b5 + Oxygen + 2 H+ <=> (5Z,8Z,11Z,14Z,17Z)-Icosapentaenoyl-CoA + 2 Ferricytochrome b5 + 2 H2O (R11060, EC 1.14.19.44). Catalysed by acyl-CoA (8-3)-desaturase (Delta-5 desaturase): FADS1.
  (11Z,14Z)-Icosadienoyl-CoA => 8,11,14-Eicosatrienoyl-CoA. (11Z,14Z)-Icosadienoyl-CoA + 2 Ferrocytochrome b5 + Oxygen + 2 H+ <=> 8,11,14-Eicosatrienoyl-CoA + 2 Ferricytochrome b5 + 2 H2O (R12171, EC 1.14.19.3). Catalysed by acyl-CoA 6-desaturase (Delta-6 desaturase): 129626811, FADS2.
  8,11,14-Eicosatrienoyl-CoA => Arachidonyl-CoA. 8,11,14-Eicosatrienoyl-CoA + 2 Ferrocytochrome b5 + Oxygen + 2 H+ <=> Arachidonyl-CoA + 2 Ferricytochrome b5 + 2 H2O (R11059, EC 1.14.19.44). Catalysed by acyl-CoA (8-3)-desaturase (Delta-5 desaturase): FADS1.
  Malonate => Malonyl-CoA. ATP + Malonate + CoA <=> AMP + Diphosphate + Malonyl-CoA (R12300, EC 6.2.1.76, 6.2.1.-). Catalysed by malonyl-CoA/methylmalonyl-CoA synthetase: ACSF3 (129631552).

Other genes on the map
  ELOVL5 (129645795): elongation of very long chain fatty acids protein 5 [K10244; EC 2.3.1.199]
  ELOVL4 (129619657): elongation of very long chain fatty acids protein 4 [K10249; EC 2.3.1.199]
  129653542: elongation of very long chain fatty acids protein 4 [K10249; EC 2.3.1.199]
  ELOVL7 (129633279): elongation of very long chain fatty acids protein 7 [K10250; EC 2.3.1.199]
  HSD17B8 (129646058): 17beta-estradiol 17-dehydrogenase / 3alpha(17beta)-hydroxysteroid dehydrogenase (NAD+) / 3-oxoacyl-[acyl-carrier protein] reductase alpha subunit [K13370; EC 1.1.1.62, 1.1.1.239]

Modules complete in this genome
  beta-Oxidation, acyl-CoA synthesis (M00086)
  Fatty acid elongation in endoplasmic reticulum (M00415)
  Fatty acid biosynthesis, initiation (M00082)
  Fatty acid biosynthesis, elongation (M00083)
  Fatty acid elongation in mitochondria (M00085)
  beta-Oxidation (M00087)
  beta-Oxidation, peroxisome, VLCFA (M00861)
